Pathway: Cysteine and methionine metabolism - Acetobacter pasteurianus IFO 3283-03
KEGG pathway apf00270
Organism: Acetobacter pasteurianus IFO 3283-03 (Prokaryotes > Bacteria > Alphaproteobacteria > Acetobacter)
Derived from the reference map by orthology, which does not show that the pathway is active here.
Class: Metabolism > Amino acid metabolism

Cysteine and methionine are sulfur-containing amino acids. Cysteine is synthesized from serine through different pathways in different organism groups. In bacteria and plants, cysteine is converted from serine (via acetylserine) by transfer of hydrogen sulfide. In animals, methionine-derived homocysteine is used as sulfur source and its condensation product with serine (cystathionine) is converted to cysteine. Cysteine is metabolized to pyruvate in multiple routes. Methionine is an essential amino acid, which animals cannot synthesize. In bacteria and plants, methionine is synthesized from aspartate. S-Adenosylmethionine (SAM), synthesized from methionine and ATP, is a methyl group donor in many important transfer reactions including DNA methylation for regulation of gene expression. SAM may also be used to regenerate methionine in the methionine salvage pathway.

## Cysteine biosynthesis, serine => cysteine (module M00021, complete in this genome)
1. L-Serine <=> O-Acetyl-L-serine. L-Serine + Acetyl-CoA <=> O-Acetyl-L-serine + CoA (R00586, EC 2.3.1.30). Catalysed by serine O-acetyltransferase: APA03_17720.
2. O-Acetyl-L-serine + Hydrogen sulfide => L-Cysteine. O-Acetyl-L-serine + Hydrogen sulfide <=> L-Cysteine + Acetate (R00897, EC 2.5.1.47). Catalysed by cysteine synthase: APA03_07480, APA03_22700.

## Methionine salvage pathway (module M00034, partly present)
1. L-Methionine => S-Adenosyl-L-methionine. Orthophosphate + Diphosphate + S-Adenosyl-L-methionine <=> ATP + L-Methionine + H2O (R00177, EC 2.5.1.6). Catalysed by S-adenosylmethionine synthetase: APA03_02930.
2. S-Adenosyl-L-methionine => S-Adenosylmethioninamine. S-Adenosyl-L-methionine + H+ <=> S-Adenosylmethioninamine + CO2 (R00178, EC 4.1.1.50). Catalysed by S-adenosylmethionine decarboxylase: APA03_24260.
3. S-Adenosylmethioninamine => 5'-Methylthioadenosine. S-Adenosylmethioninamine + Putrescine <=> 5'-Methylthioadenosine + Spermidine (R01920, EC 2.5.1.16). Catalysed by spermidine synthase: APA03_24250.
4. 5'-Methylthioadenosine => 5-Methylthio-D-ribose. 5'-Methylthioadenosine + H2O <=> Adenine + 5-Methylthio-D-ribose (R01401, EC 3.2.2.9). Catalysed by adenosylhomocysteine nucleosidase: APA03_01940.
5. 5-Methylthio-D-ribose => S-Methyl-5-thio-D-ribose 1-phosphate. Reaction R04143. No gene is listed for this step.
  Alternative to steps 4-5: 5'-Methylthioadenosine => S-Methyl-5-thio-D-ribose 1-phosphate. 5'-Methylthioadenosine + Orthophosphate <=> Adenine + S-Methyl-5-thio-D-ribose 1-phosphate (R01402, EC 2.4.2.28). Catalysed by 5'-methylthioadenosine phosphorylase: APA03_08090; purine-nucleoside/S-methyl-5'-thioadenosine phosphorylase / adenosine deaminase: APA03_23010.
6. S-Methyl-5-thio-D-ribose 1-phosphate <=> S-Methyl-5-thio-D-ribulose 1-phosphate (R04420, EC 5.3.1.23). Catalysed by methylthioribose-1-phosphate isomerase: APA03_22670.
7. S-Methyl-5-thio-D-ribulose 1-phosphate => 2,3-Diketo-5-methylthiopentyl-1-phosphate. S-Methyl-5-thio-D-ribulose 1-phosphate <=> 2,3-Diketo-5-methylthiopentyl-1-phosphate + H2O (R07392, EC 4.2.1.109). Catalysed by methylthioribulose-1-phosphate dehydratase: APA03_07340.
8. 2,3-Diketo-5-methylthiopentyl-1-phosphate => 2-Hydroxy-3-keto-5-methylthiopentenyl-1-phosphate. Reaction R07393. No gene is listed for this step.
9. 2-Hydroxy-3-keto-5-methylthiopentenyl-1-phosphate => 1,2-Dihydroxy-5-(methylthio)pent-1-en-3-one. Reaction R07394. No gene is listed for this step.
  Alternative to steps 8-9: 2,3-Diketo-5-methylthiopentyl-1-phosphate => 1,2-Dihydroxy-5-(methylthio)pent-1-en-3-one. 2,3-Diketo-5-methylthiopentyl-1-phosphate + H2O <=> 1,2-Dihydroxy-5-(methylthio)pent-1-en-3-one + Orthophosphate (R07395, EC 3.1.3.77). Catalysed by enolase-phosphatase E1: APA03_07360.
10. 1,2-Dihydroxy-5-(methylthio)pent-1-en-3-one => 4-Methylthio-2-oxobutanoic acid. 1,2-Dihydroxy-5-(methylthio)pent-1-en-3-one + Oxygen <=> 4-Methylthio-2-oxobutanoic acid + Formate (R07364, EC 1.13.11.54). Catalysed by 1,2-dihydroxy-3-keto-5-methylthiopentene dioxygenase: APA03_07350.
11. 4-Methylthio-2-oxobutanoic acid => L-Methionine. Reaction R07396 or R12507. No gene is listed for this step.

## Methionine biosynthesis, aspartate => homoserine => methionine (module M00017, partly present)
1. L-Aspartate => 4-Phospho-L-aspartate. ATP + L-Aspartate <=> ADP + 4-Phospho-L-aspartate (R00480, EC 2.7.2.4). Catalysed by aspartate kinase: APA03_11270.
2. 4-Phospho-L-aspartate => L-Aspartate 4-semialdehyde. L-Aspartate 4-semialdehyde + Orthophosphate + NADP+ <=> 4-Phospho-L-aspartate + NADPH + H+ (R02291, EC 1.2.1.11). Catalysed by aspartate-semialdehyde dehydrogenase: APA03_00300.
3. L-Aspartate 4-semialdehyde <=> L-Homoserine. L-Homoserine + NAD+ <=> L-Aspartate 4-semialdehyde + NADH + H+ (R01773, EC 1.1.1.3). Catalysed by homoserine dehydrogenase: APA03_21340. Alternatively: L-Homoserine + NADP+ <=> L-Aspartate 4-semialdehyde + NADPH + H+ (R01775, EC 1.1.1.3). Catalysed by homoserine dehydrogenase: APA03_21340.
4. L-Homoserine <=> O-Succinyl-L-homoserine. Succinyl-CoA + L-Homoserine <=> CoA + O-Succinyl-L-homoserine (R01777, EC 2.3.1.46). Catalysed by homoserine O-acetyltransferase/O-succinyltransferase: APA03_06370.
5. O-Succinyl-L-homoserine => L-Cystathionine. Reaction R03260. No gene is listed for this step.
6. From the product of step 3: L-Homoserine => O-Phospho-L-homoserine. Reaction R01771. No gene is listed for this step.
7. O-Phospho-L-homoserine => L-Cystathionine. Reaction R13363. No gene is listed for this step.
8. L-Cystathionine => L-Homocysteine. L-Cystathionine + H2O <=> L-Homocysteine + Ammonia + Pyruvate (R01286, EC 4.4.1.13). Catalysed by cysteine-S-conjugate beta-lyase: APA03_11930.
9. L-Homocysteine => L-Methionine. 5-Methyltetrahydrofolate + L-Homocysteine <=> Tetrahydrofolate + L-Methionine (R00946, EC 2.1.1.13). Catalysed by 5-methyltetrahydrofolate--homocysteine methyltransferase: APA03_24490. Alternatively: 5-Methyltetrahydropteroyltri-L-glutamate + L-Homocysteine <=> Tetrahydropteroyltri-L-glutamate + L-Methionine (R04405, EC 2.1.1.14). Catalysed by 5-methyltetrahydropteroyltriglutamate--homocysteine methyltransferase: APA03_42270.

## Further reactions
  S-Adenosyl-L-homocysteine => S-Ribosyl-L-homocysteine. S-Adenosyl-L-homocysteine + H2O <=> S-Ribosyl-L-homocysteine + Adenine (R00194, EC 3.2.2.9). Catalysed by adenosylhomocysteine nucleosidase: APA03_01940.
  S-Adenosyl-L-homocysteine => L-Homocysteine. S-Adenosyl-L-homocysteine + H2O <=> Adenosine + L-Homocysteine (R00192, EC 3.13.2.1). Catalysed by adenosylhomocysteinase: APA03_07710.
  1,2-Dihydroxy-5-(methylthio)pent-1-en-3-one => 3-(Methylthio)propanoate. 1,2-Dihydroxy-5-(methylthio)pent-1-en-3-one + Oxygen <=> 3-(Methylthio)propanoate + Formate + CO (R07363, EC 1.13.11.53). Catalysed by 1,2-dihydroxy-3-keto-5-methylthiopentene dioxygenase: APA03_07350.
  L-Homoserine => O-Acetyl-L-homoserine. Acetyl-CoA + L-Homoserine <=> CoA + O-Acetyl-L-homoserine (R01776, EC 2.3.1.31). Catalysed by homoserine O-acetyltransferase/O-succinyltransferase: APA03_06370.
  2-Oxobutanoate <=> (S)-2-Aminobutanoate. (S)-2-Aminobutanoate + 2-Oxoglutarate <=> 2-Oxobutanoate + L-Glutamate (R10991, EC 2.6.1.42). Catalysed by branched-chain amino acid aminotransferase: APA03_19460, APA03_21420.
  (S)-2-Aminobutanoate => gamma-L-Glutamyl-L-2-aminobutyrate. ATP + L-Glutamate + (S)-2-Aminobutanoate <=> ADP + Orthophosphate + gamma-L-Glutamyl-L-2-aminobutyrate (R10993, EC 6.3.2.2). Catalysed by glutamate---cysteine ligase: APA03_17270.
  gamma-L-Glutamyl-L-2-aminobutyrate => Ophthalmate. ATP + gamma-L-Glutamyl-L-2-aminobutyrate + Glycine <=> ADP + Orthophosphate + Ophthalmate (R10994, EC 6.3.2.3). Catalysed by glutathione synthase: APA03_16860.
  O-Succinyl-L-homoserine => L-Homocysteine. O-Succinyl-L-homoserine + Hydrogen sulfide <=> L-Homocysteine + Succinate (R01288, EC 2.5.1.-). Catalysed by O-succinylhomoserine sulfhydrylase: APA03_18390.
  L-Cysteine <=> Pyruvate. L-Cysteine + H2O <=> Hydrogen sulfide + Pyruvate + Ammonia (R00782, EC 4.4.1.13). Catalysed by cysteine-S-conjugate beta-lyase: APA03_11930.
  3-Sulfino-L-alanine <=> L-Alanine + Sulfur dioxide (R00863, EC 4.1.1.12). Catalysed by aspartate 4-decarboxylase: APA03_04430, APA03_15490.
  3-Sulfino-L-alanine => 3-Sulfinylpyruvate. 3-Sulfino-L-alanine + 2-Oxoglutarate <=> 3-Sulfinylpyruvate + L-Glutamate (R02619, EC 2.6.1.1). Catalysed by aspartate aminotransferase: APA03_19530, APA03_19540, APA03_20750.
  Mercaptopyruvate => Pyruvate. Mercaptopyruvate + Thioredoxin <=> Hydrogen sulfide + Pyruvate + Thioredoxin disulfide (R03105, EC 2.8.1.2). Catalysed by thiosulfate/3-mercaptopyruvate sulfurtransferase: APA03_03780, APA03_11940.
  L-Cysteine <=> Mercaptopyruvate. L-Cysteine + 2-Oxoglutarate <=> Mercaptopyruvate + Glutamate (R00896, EC 2.6.1.1). Catalysed by aspartate aminotransferase: APA03_19530, APA03_19540, APA03_20750.
  L-Cysteate <=> 3-Sulfopyruvate. L-Cysteate + 2-Oxoglutarate <=> 3-Sulfopyruvate + L-Glutamate (R02433, EC 2.6.1.1). Catalysed by aspartate aminotransferase: APA03_19530, APA03_19540, APA03_20750.
  L-Cystine => Thiocysteine. L-Cystine + H2O <=> Pyruvate + Ammonia + Thiocysteine (R02408, EC 4.4.1.13). Catalysed by cysteine-S-conjugate beta-lyase: APA03_11930.
  O-Phospho-L-serine <=> 3-Phosphonooxypyruvate. O-Phospho-L-serine + 2-Oxoglutarate <=> 3-Phosphonooxypyruvate + L-Glutamate (R04173, EC 2.6.1.52). Catalysed by phosphoserine aminotransferase: APA03_00230.
  3-Phosphonooxypyruvate <=> 3-Phospho-D-glycerate. 3-Phospho-D-glycerate + NAD+ <=> 3-Phosphonooxypyruvate + NADH + H+ (R01513, EC 1.1.1.95). Catalysed by D-3-phosphoglycerate dehydrogenase / 2-oxoglutarate reductase: APA03_11910.
  O-Phospho-L-serine => L-Cysteine. O-Phospho-L-serine + Hydrogen sulfide <=> L-Cysteine + Orthophosphate (R07274, EC 2.5.1.47). Catalysed by cysteine synthase: APA03_07480, APA03_22700.

## Compounds on the reference map, across all species
S-Adenosyl-L-methionine; S-Adenosyl-L-homocysteine; Pyruvate; L-Alanine; L-Aspartate; Glutathione; Sulfate; L-Serine; L-Methionine; Sulfite; L-Cysteine; 2-Oxobutanoate; L-Homocysteine; 5'-Methylthioadenosine; 3-Phospho-D-glycerate; L-Homoserine; Hydrogen sulfide; Methanethiol; L-Aspartate 4-semialdehyde; L-Cystine; L-Cysteate; 3-Sulfino-L-alanine; D-Cysteine; Mercaptopyruvate; O-Acetyl-L-serine; O-Phospho-L-serine; O-Acetyl-L-homoserine; O-Phospho-L-homoserine; O-Succinyl-L-homoserine; S-Adenosylmethioninamine; 4-Methylthio-2-oxobutanoic acid; 1-Aminocyclopropane-1-carboxylate; L-Homocystine; Thiocysteine; Dehydroalanine; L-Cystathionine; (S)-2-Aminobutanoate; L-Methionine S-oxide; 4-Phospho-L-aspartate; 5-Methylthio-D-ribose; N-Formylmethionine; 3-Phosphonooxypyruvate; S-Inosyl-L-homocysteine; S-Ribosyl-L-homocysteine; S-Methyl-5-thio-D-ribose 1-phosphate; S-Methyl-5-thio-D-ribulose 1-phosphate; Nicotianamine; Aminoacyl-L-methionine; S-Glutathionyl-L-cysteine; 3-Sulfinylpyruvate; 3-Sulfopyruvate; 3-Mercaptolactate; S-Sulfo-L-cysteine; Ethylene; 3-(Methylthio)propanoate; Sulfur dioxide; 1-Deoxy-D-xylulose 5-phosphate; HSO3-; (S)-3-Sulfolactate; (2R)-3-Sulfolactate; 1,2-Dihydroxy-5-(methylthio)pent-1-en-3-one; 2,3-Diketo-5-methylthiopentyl-1-phosphate; 2-Hydroxy-3-keto-5-methylthiopentenyl-1-phosphate; N-Acyl-L-homoserine lactone; 5'-S-Methyl-5'-thioinosine; gamma-L-Glutamyl-L-2-aminobutyrate; Ophthalmate; S-Methyl-1-thio-D-xylulose 5-phosphate

## Modules complete in this genome
  Cysteine biosynthesis, serine => cysteine (M00021)

## Related pathways
  Glycolysis / Gluconeogenesis; Alanine, aspartate and glutamate metabolism; Glycine, serine and threonine metabolism; Valine, leucine and isoleucine biosynthesis; Taurine and hypotaurine metabolism; Glutathione metabolism; Pyruvate metabolism; Propanoate metabolism; Pantothenate and CoA biosynthesis; Terpenoid backbone biosynthesis; Sulfur metabolism
